One subsystem of 59620.0 (lanl/friendlyNets), a genome-scale metabolic model of uncultured Clostridium sp.: 5 reactions and 4 genes.
The model file names no subsystems; reactions are grouped by the subsystem or pathway that their identifiers have in BiGG, VMH, KEGG or MetaCyc, so a group may be only a fragment of its pathway.

1. Propanoyl-CoA:carbon-dioxide ligase (ADP-forming), EC 6.4.1.3
   Propionyl-CoA + ATP + H2CO3 => D-methylmalonyl-CoA + ADP + Phosphate + H+  (cytosol)
   Genes: SCJ82814.1

2. L-Isoleucine:2-oxoglutarate aminotransferase, EC 2.6.1.42
   L-Isoleucine + 2-Oxoglutarate <=> 3MOP + L-Glutamate  (cytosol)
   Genes: SCK00501.1 or SCI84164.1

3. L-Valine:2-oxoglutarate aminotransferase, EC 2.6.1.42, 2.6.1.6
   L-Valine + 2-Oxoglutarate <=> L-Glutamate + 3-Methyl-2-oxobutanoate  (cytosol)
   Genes: SCK00501.1 or SCI84164.1

4. L-Leucine:2-oxoglutarate aminotransferase, EC 2.6.1.42, 2.6.1.6, 2.6.1.67
   2-Oxoglutarate + L-Leucine <=> 4MOP + L-Glutamate  (cytosol)
   Genes: SCK00501.1 or SCI84164.1

5. acetyl-CoA:propanoyl-CoA 2-C-acetyltransferase, EC 2.3.1.16, 2.3.1.9
   Acetyl-CoA + Propionyl-CoA <=> 2-Methylacetoacetyl-CoA + CoA  (cytosol)
   Genes: SCJ97497.1

Subsystem: Valine, leucine and isoleucine degradation